One subsystem of 6D02 (sirno/niche_expansion_data), a genome-scale metabolic model of an organism or community that the file does not name: 10 reactions and 15 genes.
The model file names no subsystems; reactions are grouped by the subsystem or pathway that their identifiers have in BiGG, VMH, KEGG or MetaCyc, so a group may be only a fragment of its pathway.

1. Fumarase, EC 4.2.1.2
   Fumarate + H2O <-> L-Malate  (cytosol)
   Genes: SEED_fig_226_8_peg_2027 or SEED_fig_226_8_peg_2502

2. Malate dehydrogenase, EC 1.1.1.37
   L-Malate + NAD+ <-> H+ + NADH + Oxaloacetate  (cytosol)
   Genes: SEED_fig_226_8_peg_739

3. Citrate synthase, EC 2.3.3.3
   Acetyl-CoA + H2O + Oxaloacetate -> Citrate + CoA + H+  (cytosol)
   Genes: SEED_fig_226_8_peg_1054

4. Aconitase, EC 4.2.1.3
   Citrate <-> Isocitrate  (cytosol)
   Genes: SEED_fig_226_8_peg_1958

5. Aconitase (half-reaction B, Isocitrate hydro-lyase), EC 4.2.1.3
   Cis-Aconitate + H2O <-> Isocitrate  (cytosol)
   Genes: SEED_fig_226_8_peg_1958

6. Isocitrate dehydrogenase (NADP), EC 1.1.1.42
   Isocitrate + NADP+ <-> 2-Oxoglutarate + CO2 + NADPH  (cytosol)
   Genes: SEED_fig_226_8_peg_672

7. 2-Oxogluterate dehydrogenase, EC 2.3.1.61
   2-Oxoglutarate + CoA + NAD+ -> CO2 + NADH + Succinyl-CoA  (cytosol)
   Genes: SEED_fig_226_8_peg_1059 and SEED_fig_226_8_peg_1060 and SEED_fig_226_8_peg_2993

8. Succinyl-CoA synthetase (ADP-forming), EC 6.2.1.5
   ATP + CoA + Succinate <-> ADP + Phosphate + Succinyl-CoA  (cytosol)
   Genes: SEED_fig_226_8_peg_1061 and SEED_fig_226_8_peg_1062

9. Aconitase (half-reaction A, Citrate hydro-lyase), EC 4.2.1.3
   Citrate <-> Cis-Aconitate + H2O  (cytosol)
   Genes: SEED_fig_226_8_peg_1958

10. Succinate dehydrogenase, EC 1.3.5.1
   FADH2 + Fumarate -> FAD + Succinate  (cytosol)
   Genes: SEED_fig_226_8_peg_1055 and SEED_fig_226_8_peg_1056 and SEED_fig_226_8_peg_1057 and SEED_fig_226_8_peg_1058

Subsystem: Citric Acid Cycle